One subsystem of Burkholderia cepacia R1808 (ModelSEED/ProjectNotebooks), a genome-scale metabolic model of Burkholderia cepacia: 11 reactions and 15 genes.
The model file names no subsystems; reactions are grouped by the subsystem or pathway that their identifiers have in BiGG, VMH, KEGG or MetaCyc, so a group may be only a fragment of its pathway.

1. Propanoate:CoA ligase (AMP-forming), EC 6.2.1.1, 6.2.1.17
   Propinol adenylate + PPi => H+ + Propionate + ATP  (cytosol)
   Genes: peg_2135 or peg_3199

2. ATP:acetate phosphotransferase, EC 2.7.2.1, 2.7.2.15
   H+ + Propionate + ATP <=> Propionyl phosphate + ADP  (cytosol)
   Genes: peg_5511 or peg_6412 or peg_5296

3. acetyl-CoA:phosphate acetyltransferase, EC 2.3.1.-, 2.3.1.222, 2.3.1.8
   Propionyl-CoA + H+ + Phosphate <=> Propionyl phosphate + CoA  (cytosol)
   Genes: peg_5510 or peg_5297

4. Propanoate:CoA ligase (ADP-forming), EC 6.2.1.13
   CoA + Propionate + ATP <=> Propionyl-CoA + Phosphate + ADP  (cytosol)
   Genes: peg_2135 or peg_3199

5. Acetyl-CoA:formate C-acetyltransferase, EC 2.3.1.-, 2.3.1.54
   CoA + 2-Oxobutyrate <=> Formate + Propionyl-CoA  (cytosol)
   Genes: GAP

6. 2-Methylcitrate oxaloacetate-lyase, EC 2.3.3.5, 4.1.3.31
   H2O + Oxaloacetate + Propionyl-CoA => H+ + 2-Methylcitrate + CoA  (cytosol)
   Genes: peg_1930

7. 2-Hydroxybutane-1,2,3-tricarboxylate hydro-lyase, EC 4.2.1.79
   2-Methylcitrate <=> H2O + cis-2-Methylaconitate  (cytosol)
   Genes: peg_1931 or peg_5351

8. (2S,3R)-3-Hydroxybutane-1,2,3-tricarboxylate hydro-lyase, EC 4.2.1.99
   Methylisocitrate <=> H2O + cis-2-Methylaconitate  (cytosol)
   Genes: peg_460 or peg_5352

9. Glycerone-phosphate phospho-lyase, EC 4.2.3.3
   Glycerone-phosphate => 2-Oxopropanal + H+ + Phosphate  (cytosol)
   Genes: peg_4976

10. Propinol adenylate:CoA ligase (AMP-forming), EC 6.2.1.1, 6.2.1.17
   Propinol adenylate + CoA => Propionyl-CoA + AMP  (cytosol)
   Genes: peg_2135 or peg_3199

11. (2S,3R)-3-Hydroxybutane-1,2,3-tricarboxylate pyruvate-lyase, EC 4.1.3.30
   Methylisocitrate <=> Succinate + Pyruvate  (cytosol)
   Genes: peg_1929

Genes: peg_2135, peg_3199, peg_5511, peg_6412, peg_5296, peg_460, peg_5352, peg_1931, peg_5351, peg_4976, GAP, peg_5510, peg_5297, peg_1930, peg_1929

Subsystem: Propanoate metabolism